Glyoxylate and dicarboxylate metabolism in an organism or community that the file does not name
Subsystem of iPN730_U (itsamit/Lachancea-kluyveri), a genome-scale metabolic model of an organism or community that the file does not name. It holds 3 reactions and 3 genes.
The model file names no subsystems; reactions are grouped by the subsystem or pathway that their identifiers have in BiGG, VMH, KEGG or MetaCyc, so a group may be only a fragment of its pathway.

- 2 H2O2 => O2 + 2 H2O in the cytosol. catalase (EC 1.11.1.21, 1.11.1.6), encoded by G_PCCGCIGL_04798.
- Isocitrate => Succinate + Glyoxalate in the cytosol. Isocitrate lyase (EC 4.1.3.1), encoded by G_PCCGCIGL_04976.
- 2 H2O2 => O2 + 2 H2O in the peroxisome. catalase A peroxisomal (EC 1.11.1.21, 1.11.1.6), encoded by G_PCCGCIGL_07391.